Oxidative Phosphorylation in an organism or community that the file does not name
Subsystem of NdisplodereJUm2807 (maureencarey/paradigm), a genome-scale metabolic model of an organism or community that the file does not name. It holds 6 reactions and 6 genes.
The model file names no subsystems; reactions are grouped by the subsystem or pathway that their identifiers have in BiGG, VMH, KEGG or MetaCyc, so a group may be only a fragment of its pathway.

1. Thioredoxin reductase (NADPH) (TRDR), EC 1.6.4.5, 1.8.1.9
   H+ + NADPH + Oxidized thioredoxin -> NADP+ + Reduced thioredoxin  (cytosol)
   Genes: NEDG_01339-t36_1-p1

2. Glycerol-3-phosphate dehydrogenase (menaquinone-8) (G3PD6)
   Glycerol 3-phosphate + Menaquinone 8 -> Dihydroxyacetone phosphate + Menaquinol 8  (cytosol)
   Genes: NEDG_01360-t36_1-p1

3. Glycerol-3-phosphate dehydrogenase (ubiquinone-8) (G3PD5)
   Glycerol 3-phosphate + Ubiquinone-8 -> Dihydroxyacetone phosphate + Ubiquinol-8  (cytosol)
   Genes: NEDG_01360-t36_1-p1

4. Calcium transport via ABC system (CA2abc), EC 3.6.3.8
   ATP [cytosol] + Calcium [extracellular space] + H2O [cytosol] -> ADP [cytosol] + Calcium [cytosol] + H+ [cytosol] + Phosphate [cytosol]
   Genes: NEDG_01257-t36_1-p1

5. Glycerol-3-phosphate dehydrogenase (demethylmenaquinone-8) (G3PD7), EC 1.1.99.5
   2-Demethylmenaquinone 8 + Glycerol 3-phosphate -> 2-Demethylmenaquinol 8 + Dihydroxyacetone phosphate  (cytosol)
   Genes: NEDG_01360-t36_1-p1

6. ATP synthase (four protons for one ATP) (ATPS4r), EC 3.6.3.14
   ADP [cytosol] + 4 H+ [extracellular space] + Phosphate [cytosol] -> ATP [cytosol] + H2O [cytosol] + 3 H+ [cytosol]
   Genes: (NEDG_00297-t36_1-p1 and NEDG_01238-t36_1-p1 and NEDG_01333-t36_1-p1) or (NEDG_00297-t36_1-p1 and NEDG_01333-t36_1-p1) or (NEDG_01238-t36_1-p1 and NEDG_01333-t36_1-p1) or (NEDG_01333-t36_1-p1 and NEDG_01333-t36_1-p1) or NEDG_01333-t36_1-p1